Lipids in an organism or community that the file does not name
Subsystem of Cup4G11_base (Unsaif/metabolic_modelling_advancements), a genome-scale metabolic model of an organism or community that the file does not name. It holds 6 reactions and 6 genes.
The model file names no subsystems; reactions are grouped by the subsystem or pathway that their identifiers have in BiGG, VMH, KEGG or MetaCyc, so a group may be only a fragment of its pathway.

reaction | equation | compartment | EC | gene rule | PMID
ACACT5r_1: Acetyl CoA C acyltransferase  decanoyl CoA | Acetyl-CoA + Decanoyl CoA ⇌ 3-Oxododecanoyl-CoA + CoA | cytosol | 2.3.1.16 | WP_043343621.1 | -
ACACT6r_1: Acetyl CoA C acyltransferase  dodecanoyl CoA | Acetyl-CoA + Dodecanoyl CoA n C120CoA ⇌ 3-Oxotetradecanoyl-CoA + CoA | cytosol | - | WP_043343621.1 | -
ACOAD20: Acyl CoA dehydrogenase  2 methylbutnoyl CoA | O2 + 2 2-Methylbutanoyl-CoA → 2 H2O + 2 Trans-2-Methylbut-2-enoyl-CoA | cytosol | 1.3.99.2 | WP_043352825.1 or WP_082055135.1 | -
ACOAD4_1: Acyl CoA dehydrogenase  decanoyl CoA | NAD+ + Decanoyl CoA ⇌ Trans-Dec-2-enoyl-CoA + H+ + NADH | cytosol | 1.1.1, 1.3.99.3 | WP_043346746.1 or WP_043353917.1 | -
ACOAD5_1: Acyl CoA dehydrogenase  dodecanoyl CoA | NAD+ + Dodecanoyl CoA n C120CoA ⇌ H+ + NADH + Trans Dodec 2 enoyl CoA | cytosol | - | WP_043346746.1 or WP_043353917.1 | -
HACOADr: 3 hydroxyacyl CoA dehydrogenase | NAD+ + 3-Hydroxy-2-methylpropanoate → H+ + NADH + S Methylmalonate semialdehyde | cytosol | - | WP_043343619.1 | -

Genes: WP_043343621.1, WP_043352825.1, WP_082055135.1, WP_043346746.1, WP_043353917.1, WP_043343619.1